One subsystem of lane122s000540_bin.1.p (franciscozorrilla/soil_auxo), a genome-scale metabolic model of an organism or community that the file does not name: 23 reactions and 21 genes.
The model file names no subsystems; reactions are grouped by the subsystem or pathway that their identifiers have in BiGG, VMH, KEGG or MetaCyc, so a group may be only a fragment of its pathway.

1. Adenylosuccinate synthase, EC 6.3.4.4
   L-Aspartate + GTP + IMP -> N6-(1,2-Dicarboxyethyl)-AMP + GDP + 2 H+ + Phosphate  (cytosol)
   Genes: NODE_96_length_21213_cov_15_353899_4
   Rhea 15753, 15754; KEGG R01135; MetaNetX MNXR95495

2. Adenylsuccinate lyase, EC 4.3.2.2
   N6-(1,2-Dicarboxyethyl)-AMP <-> AMP + Fumarate  (cytosol)
   Genes: NODE_29_length_85994_cov_15_718950_28
   Rhea 16853, 16854; KEGG R01083; MetaNetX MNXR95493

3. Adenylosuccinate lyase, EC 4.3.2.2
   (S)-2-[5-Amino-1-(5-phospho-D-ribosyl)imidazole-4-carboxamido]succinate <-> 5-Amino-1-(5-Phospho-D-ribosyl)imidazole-4-carboxamide + Fumarate  (cytosol)
   Genes: NODE_29_length_85994_cov_15_718950_28
   Rhea 23920, 23921; KEGG R04559; MetaNetX MNXR108966

4. Phosphoribosylaminoimidazolecarboxamide formyltransferase, EC 2.1.2.3
   10-Formyltetrahydrofolate + 5-Amino-1-(5-Phospho-D-ribosyl)imidazole-4-carboxamide <-> 5-Formamido-1-(5-phospho-D-ribosyl)imidazole-4-carboxamide + 5,6,7,8-Tetrahydrofolate  (cytosol)
   Genes: NODE_1_length_358240_cov_15_196570_323
   Rhea 22192, 22193; KEGG R04560; MetaNetX MNXR95639

5. IMP cyclohydrolase, EC 2.1.2.3, 3.5.4.10
   H2O + IMP <-> 5-Formamido-1-(5-phospho-D-ribosyl)imidazole-4-carboxamide  (cytosol)
   Genes: NODE_1_length_358240_cov_15_196570_323
   Rhea 18445, 18446; KEGG R01127; MetaNetX MNXR100783

6. Phosphoribosylglycinamide formyltransferase, EC 2.1.2.2
   10-Formyltetrahydrofolate + N1-(5-Phospho-D-ribosyl)glycinamide <-> N2-Formyl-N1-(5-phospho-D-ribosyl)glycinamide + H+ + 5,6,7,8-Tetrahydrofolate  (cytosol)
   Genes: NODE_6_length_182343_cov_16_619101_24
   Rhea 15053, 15054; KEGG R04325; MetaNetX MNXR99623

7. Phosphoribosylformylglycinamidine synthase, EC 6.3.5.3
   ATP + N2-Formyl-N1-(5-phospho-D-ribosyl)glycinamide + L-Glutamine + H2O -> ADP + 2-(Formamido)-N1-(5-phospho-D-ribosyl)acetamidine + L-Glutamate + 2 H+ + Phosphate  (cytosol)
   Genes: NODE_7_length_170295_cov_15_512772_59
   Rhea 17129, 17130; MetaNetX MNXR138721

8. Phosphoribosylaminoimidazole synthase, EC 6.3.3.1
   ATP + 2-(Formamido)-N1-(5-phospho-D-ribosyl)acetamidine -> ADP + 5-amino-1-(5-phospho-D-ribosyl)imidazole + H+ + Phosphate  (cytosol)
   Genes: NODE_9_length_152568_cov_14_830200_42
   Rhea 23032, 23033; MetaNetX MNXR138720

9. Aspartate carbamoyltransferase, EC 2.1.3.2
   L-Aspartate + Carbamoyl phosphate -> N-Carbamoyl-L-aspartate + H+ + Phosphate  (cytosol)
   Genes: NODE_20_length_99052_cov_15_453882_72
   Rhea 20013, 20014; KEGG R01397; MetaNetX MNXR96080

10. Dihydroorotase, EC 3.5.2.3
   (S)-Dihydroorotate + H2O <-> N-Carbamoyl-L-aspartate + H+  (cytosol)
   Genes: NODE_16_length_120641_cov_15_527181_17 or NODE_20_length_99052_cov_15_453882_72
   Rhea 24296, 24297; KEGG R01993; MetaNetX MNXR97428

11. CTP synthase (glutamine), EC 6.3.4.2
   ATP + L-Glutamine + H2O + UTP -> ADP + CTP + L-Glutamate + 2 H+ + Phosphate  (cytosol)
   Genes: NODE_34_length_68723_cov_15_564519_64
   Rhea 26426, 26427; KEGG R00573; MetaNetX MNXR96945

12. Dihydoorotic acid dehydrogenase (quinone8)
   (S)-Dihydroorotate + Ubiquinone-8 -> Orotate + Ubiquinol-8  (cytosol)
   Genes: NODE_2_length_257343_cov_15_706751_178
   Rhea 28687, 28688; MetaNetX MNXR97418

13. Orotate phosphoribosyltransferase, EC 2.4.2.10
   Orotidine 5'-phosphate + Diphosphate <-> Orotate + 5-Phospho-alpha-D-ribose 1-diphosphate  (cytosol)
   Genes: NODE_113_length_16884_cov_15_210329_5
   Rhea 10380, 10381; KEGG R01870; MetaNetX MNXR102231

14. Glutamine phosphoribosyldiphosphate amidotransferase, EC 2.4.2.14
   L-Glutamine + H2O + 5-Phospho-alpha-D-ribose 1-diphosphate -> L-Glutamate + Diphosphate + 5-Phospho-beta-D-ribosylamine  (cytosol)
   Genes: NODE_5_length_194480_cov_15_823300_52 or NODE_64_length_38717_cov_16_009964_11
   Rhea 14905, 14906; KEGG R01072; MetaNetX MNXR100287

15. Phosphoribosylglycinamide synthase, EC 6.3.4.13
   ATP + Glycine + 5-Phospho-beta-D-ribosylamine <-> ADP + N1-(5-Phospho-D-ribosyl)glycinamide + H+ + Phosphate  (cytosol)
   Genes: NODE_26_length_89655_cov_14_915001_62
   KEGG R04144; MetaNetX MNXR103139

16. GAR transformylase-T, EC 2.1.2.-
   ATP + Formate + N1-(5-Phospho-D-ribosyl)glycinamide -> ADP + N2-Formyl-N1-(5-phospho-D-ribosyl)glycinamide + H+ + Phosphate  (cytosol)
   Genes: NODE_26_length_89655_cov_14_915001_42
   Rhea 24829, 24830; KEGG R06974; MetaNetX MNXR100042

17. Dihydroorotic acid (menaquinone-8)
   (S)-Dihydroorotate + Menaquinone 8 -> Menaquinol 8 + Orotate  (cytosol)
   Genes: NODE_2_length_257343_cov_15_706751_178
   Rhea 29199, 29200; MetaNetX MNXR97421

18. IMP dehydrogenase, EC 1.1.1.205
   H2O + IMP + NAD+ -> H+ + NADH + Xanthosine 5'-phosphate  (cytosol)
   Genes: NODE_12_length_142802_cov_15_138988_82 or NODE_39_length_64117_cov_14_853389_9 or NODE_90_length_23858_cov_14_613389_24
   Rhea 11708, 11709; KEGG R01130; MetaNetX MNXR100830

19. GMP synthase, EC 6.3.5.2
   ATP + Ammonium + Xanthosine 5'-phosphate -> AMP + GMP + 2 H+ + Diphosphate  (cytosol)
   Genes: NODE_10_length_151200_cov_15_114807_12
   Rhea 18301, 18302; KEGG R01230; MetaNetX MNXR100383

20. GMP synthase, EC 6.3.5.2
   ATP + L-Glutamine + H2O + Xanthosine 5'-phosphate -> AMP + L-Glutamate + GMP + 2 H+ + Diphosphate  (cytosol)
   Genes: NODE_10_length_151200_cov_15_114807_12 or NODE_12_length_142802_cov_15_138988_80
   Rhea 11680, 11681; KEGG R01231; MetaNetX MNXR100384

21. Orotidine-5'-phosphate decarboxylase, EC 4.1.1.23
   H+ + Orotidine 5'-phosphate -> CO2 + UMP  (cytosol)
   Rhea 11596, 11597; KEGG R00965; MetaNetX MNXR102190

22. Phosphoribosylaminoimidazolesuccinocarboxamide synthase, EC 6.3.2.6
   5-amino-1-(5-phospho-D-ribosyl)imidazole-4-carboxylate + L-Aspartate + ATP -> (S)-2-[5-Amino-1-(5-phospho-D-ribosyl)imidazole-4-carboxamido]succinate + ADP + H+ + Phosphate  (cytosol)
   Genes: NODE_16_length_120641_cov_15_527181_76
   Rhea 22628, 22629; KEGG R04591; MetaNetX MNXR108987

23. YUMP synthetase
   Alpha-D-Ribose 5-phosphate + Uracil <-> H2O + Pseudouridine 5 phosphate  (cytosol)
   MetaNetX MNXR103310

Genes: NODE_29_length_85994_cov_15_718950_28, NODE_96_length_21213_cov_15_353899_4, NODE_1_length_358240_cov_15_196570_323, NODE_20_length_99052_cov_15_453882_72, NODE_34_length_68723_cov_15_564519_64, NODE_2_length_257343_cov_15_706751_178, NODE_16_length_120641_cov_15_527181_17, NODE_6_length_182343_cov_16_619101_24, NODE_26_length_89655_cov_14_915001_42, NODE_5_length_194480_cov_15_823300_52, NODE_64_length_38717_cov_16_009964_11, NODE_10_length_151200_cov_15_114807_12, NODE_12_length_142802_cov_15_138988_80, NODE_12_length_142802_cov_15_138988_82, NODE_39_length_64117_cov_14_853389_9, NODE_90_length_23858_cov_14_613389_24, NODE_113_length_16884_cov_15_210329_5, NODE_26_length_89655_cov_14_915001_62, NODE_9_length_152568_cov_14_830200_42, NODE_16_length_120641_cov_15_527181_76, NODE_7_length_170295_cov_15_512772_59

Subsystem: Purine and Pyrimidine Biosynthesis